2016_01_15_wt_biomass_reduction (marichards/methanococcus): genome-scale metabolic model of an organism or community that the file does not name
File 2016_01_15_wt_biomass_reduction.mat in the GitHub repository marichards/methanococcus.
M_maripaludis_probanno.xml

The model has 659 reactions, 683 metabolites and 526 genes. Metabolites by compartment: cytosol 633, extracellular space 50.

Subsystems (reactions, genes):
- Exchange: 54, 0
- Transport: 44, 71
- Reactions with no subsystem: 35, 27
- Glycerolipid and Glycerophospholipid Metabolism (Bacteria): 30, 5
- Coenzyme B12 Biosynthesis: 27, 19
- Protein Degradation: 19, 2
- Coenzyme B Biosynthesis: 17, 4
- Methanogenesis: 14, 100
- Amino Acid Biosynthesis: 13, 10
- Fatty Acid Biosynthesis: 13, 1
- De Novo Purine Biosynthesis: 12, 12
- Glycolysis and Gluconeogenesis: 12, 9
- Methionine Biosynthesis: 10, 7
- Histidine Biosynthesis: 10, 12
- Teichoic and Lipoteichoic Acids Biosynthesis: 10, 1
- Unsaturated Fatty Acid Biosynthesis; Biotin Biosynthesis: 10, 1
- Arginine Biosynthesis: 9, 8
- Chorismate Synthesis: 9, 8
- NAD/NADP Cofactor Biosynthesis: 9, 6
- Purine Conversions: 9, 6
- Coenzyme A Biosynthesis: 9, 7
- Pyrimidine Conversions: 9, 7
- Tetrahydromethanopterin Biosynthesis: 9, 5
- Coenzyme F420 Biosynthesis: 9, 7
- Methylglyoxal Metabolism: 9, 3
- Riboflavin, FMN, and FAD Metabolism: 8, 4
- Branched Chain Amino Acid Biosynthesis: 8, 6
- Heme and Siroheme Biosynthesis: 8, 9
- Tryptophan Synthesis: 8, 7
- Purine Conversions; Pyrimidine Conversions: 8, 1
- De Novo Pyrimidine Synthesis: 7, 11
- Lysine Biosynthesis DAP Pathway: 7, 6
- Isoprenoid Biosynthesis; Archaeal Lipids: 7, 6
- Menaquinone and Phylloquinone Biosynthesis: 7, 0
- Peptidoglycan Biosynthesis: 6, 4
- Folate Biosynthesis: 6, 3
- Archaeal Lipids: 6, 4
- Thiamin Biosynthesis: 6, 4
- Selenocysteine metabolism: 6, 4
- Coenzyme M Biosynthesis: 5, 5
- Coenzyme A Biosynthesis; Branched Chain Amino Acid Biosynthesis: 5, 2
- Coenzyme F430 Biosynthesis: 5, 0
- Pentose Phosphate Pathway: 4, 4
- Ribonucleotide Reduction: 4, 1
- Methionine Salvage: 4, 4
- Biotin Biosynthesis: 4, 4
- TCA Cycle: 4, 9
- Polyprenyl Diphosphate Biosynthesis: 4, 1
- Glutamine/Glutamate/Aspartate/Asparagine Biosynthesis: 3, 5
- Protein Acetylation and Deacetylation in Bacteria: 3, 1
- Sialic Acid Metabolism: 3, 3
- Ubiquionine Biosynthesis: 3, 2
- Polyamine Metabolism: 2, 2
- Threonine and Homoserine Biosynthesis: 2, 1
- N-Linked Glycosylation in Bacteria: 2, 1
- Phenylalanine and Tyrosine Branches from Chorismate: 2, 3
- Branched Chain Amino Acid Degradation Regulons: 2, 2
- Pyruvate Metabolism II: Acetyl-CoA, Acetogenesis from Pyruvate: 2, 2
- dTDP-Rhamnose Synthesis: 2, 2
- Threonine Degradation; Glycine Biosynthesis: 2, 0
- KDO2-Lipid A Biosynthesis: 2, 2
- Glutathione Biosynthesis: 2, 2
- Glycolysis: 2, 1
- Glycolate, Glyoxylate Interconversions: 2, 0
- Purine conversions: 2, 1
- Protocatechuate branch of beta-ketoadipate pathway: 1, 2
- Glyoxylate Bypass: 1, 1
- Lysine Degradation: 1, 1
- Serine Biosynthesis: 1, 2
- Selenocysteine Metabolism: 1, 1
- Creatine and Creatinine Degradation: 1, 1
- Ribosome LSU (Bacteria): 1, 18
- Acetoin, Butanediol Metabolism: 1, 1
- Formaldehyde Assimilation: Ribulose Monophosphate Pathway: 1, 1
- DNA-Replication: 1, 7
- Alanine Biosynthesis: 1, 1
- Folate Biosynthesis; Pentose Phosphate Pathway: 1, 1
- Valine, Leucine, and Isoleucine Biosynthesis: 1, 1
- Pyridoxin(Vitamin B6) Biosynthesis: 1, 2
- tRNA Modification (Bacteria); rRNA Modification (Bacteria): 1, 1
- Glycine Reductase, Sarcosine Reductase, and Betaine Reductase: 1, 2
- Branched Chain Amino Acid Biosynthesis; Acetoin, Butanediol Metabolism: 1, 2
- tRNA Modification (Bacteria): 1, 2
- Nitrogen Fixation: 1, 6
- Methionine Degradation: 1, 2
- Pyruvate Alanine Serine Interconversions: 1, 1
- Sphingolipid Biosynthesis; Biotin Biosynthesis: 1, 1
- Pentose Phosphate Pathway; De Novo Purine Biosynthesis: 1, 1
- Pyruvate:Ferredoxin Oxidoreductase: 1, 6
- Sucrose Metabolism; Teichuronic Acid Biosynthesis: 1, 1
- tRNA Aminoacylation; Heme and Siroheme Biosynthesis: 1, 1
- cAMP Signaling in Bacteria; Purine Conversions: 1, 1
- Folate Biosynthesis; Tryptophan Synthesis: 1, 1
- L-Fucose Utilization: 1, 1
- HMG CoA Synthesis: 1, 1
- Histidine Biosynthesis; Purine Conversions: 1, 1
- cAMP Signaling in Bacteria: 1, 2
- Methionine Biosynthesis/Degradation: 1, 1
- Lysine Biosynthesis DAP Pathway; Threonine and Homoserine Biosynthesis: 1, 1
- Branched Chain Amino Acid Synthesis; Acetoin, Butanediol Metabolism: 1, 2
- Peptidoglycan Biosynthesis; Amino Acid Biosynthesis: 1, 1
- Glycolysis and Gluconeogenesis; Theronine and Homoserine Biosynthesis: 1, 3
- Glycogen Metabolism: 1, 1
- Thioredoxin-disulfide Reductase; Pyrimidine Conversions: 1, 1
- Sucrose Metabolism: 1, 1
- Peptide Methionine Sufoxide Reductase: 1, 1
- Lysine Biosynthesis; Threonine and Homoserine Biosynthesis: 1, 1
- Glycine and Serine Utilization: 1, 1
- Isoprenoid Biosynthesis: 1, 1
- Mannose Metabolism: 1, 2
- Succinate Dehydrogenase: 1, 2
- Coenzyme B12 Synthesis: 1, 1
- Glycine and Serine Utilization; Serine Biosynthesis: 1, 2
- HPr Catabolite Repression System: 1, 1
- Polyamine Metabnolism; Arginine and Ornithine Degradation: 1, 1
- Non-Growth Associated Maintenance: 1, 0
- Hydroxyaromatic Decarboxylase Family: 1, 2
- Sulfate Assimilation: 1, 1
- Glycine and Serine Utilization; Serine Biosynthesis; Pyridoxin Biosynthesis: 1, 1
- Glutathione: Biosynthesis and gamma-Glutamyl Cycle: 1, 0
- Chorismate Synthesis; Phenylalanine Synthesis: 1, 0
- CO2 Uptake, Carboxysome: 1, 2
- LOS Core Oligosaccharide Biosynthesis: 1, 3
- Inorganic Sulfur Assimilation: 1, 0
- Glycine and Serine Utilization; Threonine Degradation; Glycine Biosynthesis: 1, 1
- Polyamine Metabolism; Arginine and Ornithine Degradation: 1, 0
- Glutathione: Redox Cycle: 1, 1
- LOS core oligosaccharide biosynthesis: 1, 1
- Triacylglycerol Metabolism: 1, 1
- Coenzyme B12 Biosynthesis; Heme and Siroheme Biosynthesis: 1, 1
- Threonine Degradation; Arginine and Ornithine Degradation: 1, 0
- Pyruvate Metabolism I: Anaplerotic Reactions, PEP: 1, 2
- Formate Hydrogenase: 1, 1
- Arginine and Ornithine Degradation: 1, 1
- Sulfur Assimilation: 1, 1
- Serine-Glyoxylate Cycle: 1, 0
- Methanofuran Biosynthesis: 1, 1
- Archaellin Synthesis: 1, 1

Biomass reaction GramNegativeBiomass auto biomass: 0.246697 L-Arginine + 0.00309647 CoA + 0.127801 L-Methionine + 168.416 H2O + 0.427934 L-Alanine + 0.00309647 NADP + 0.00309647 Mg + 0.00309647 NAD + 0.00309647 Riboflavin + 168.416 ATP + 0.200831 L-Aspartate + 0.285438 L-Lysine + 0.179456 L-Serine + 0.00309647 Siroheme + 0.00309647 Fe2+ + 0.0841036 CTP + 0.135407 GTP + 0.00309647 Putrescine + 0.00309647 Spermidine + 0.219088 L-Glutamate + 0.219088 L-Glutamine + 0.0214393 dATP + 0.0761465 L-Cysteine + 0.0214393 TTP + 0.375389 L-Leucine + 0.00309647 K+ + 0.00309647 S-Adenosyl-L-methionine + Protein biosynthesis + 0.0908319 UTP + 0.120677 L-Tyrosine + DNA replication + 0.00309647 Co2+ + 0.200831 L-Asparagine + 0.00309647 FAD + 0.0472019 L-Tryptophan + 0.0106076 dCTP + 0.00309647 Pyridoxal phosphate + 0.184355 L-Proline + 0.00309647 TPP + RNA transcription + 0.241799 L-Isoleucine + 0.154519 L-Phenylalanine + 0.0106076 dGTP + 0.0792636 L-Histidine + 0.00309647 Cl- + 0.352233 L-Valine + 0.00309647 fe3 + 0.00309647 Ca2+ + 0.00309647 Calomide + 0.00309647 ACP => 168.416 H+ + 168.416 Phosphate + 168.416 ADP + 0.484612 PPi + 0.00309647 Dimethylbenzimidazole + 0.00309647 apo-ACP + Biomass + 0.00309647 Cobinamide